Phosphatidylethanolamine Biosynthesis PE(18:3(9Z,12Z,15Z)/18:3(9Z,12Z,15Z)) (SMP0082481, PW083499)

Organism: Bos taurus
Category: Metabolite Pathway / Metabolic
Propagated by homology from SMP0015355

Description:
Phosphatidylethanolamines (PE) are a class of phospholipids that incorporate a phosphoric acid headgroup into a diacylglycerol backbone. They are the second most abundant phospholipid in eukaryotic cell membranes, and contrary to phosphatidylcholine, it is concentrated with phosphatidylserine in the cell membrane's inner leaflet. In the visualization, all enzymes that are dark green in colour are membrane-localized. The first pathway synthesizes phosphatidylethanolamine from ethanolamine via the Kennedy pathway. First, the cytosol-localized enzyme choline/ethanolamine kinase catalyzes the conversion of choline into phosphocholine. Second, choline-phosphate cytidylyltransferase, localized to the endoplasmic reticulum membrane, catalyzes the conversion of phosphocholine to CDP-choline. Last, choline/ethanolaminephosphotransferase catalyzes phosphatidylcholine biosynthesis from CDP-choline. It requires either magnesium or manganese ions as cofactors. Phosphatidylethanolamine is also synthesized from phosphatidylserine at the mitochondrial inner membrane by phosphatidylserine decarboxylase. Phosphatidylserine, itself, is synthesized using a base-exchange reaction with phosphatidylcholine. This reaction is catalyzed by phosphatidylserine synthase which is located in the endoplasmic reticulum membrane.

Proteins:
Phosphatidylserine decarboxylase proenzyme, mitochondrial (PISD, Q58DH2); Ethanolamine-phosphate cytidylyltransferase (PCYT2, Q5EA75); Choline kinase alpha (CHKA, F1MI39); Phosphatidylserine synthase 1 (PTDSS1, Q2KHY9); Ethanolaminephosphotransferase 1 (SELENOI, Q17QM4)

Metabolites:
Adenosine diphosphate; Adenosine triphosphate; CDP-Ethanolamine; Carbon dioxide; Choline; Cytidine monophosphate; Cytidine triphosphate; DG(18:3(9Z,12Z,15Z)/18:3(9Z,12Z,15Z)/0:0); Ethanolamine; Hydrogen Ion; L-Serine; O-Phosphoethanolamine; PC(18:3(9Z,12Z,15Z)/18:3(9Z,12Z,15Z)); PE(18:3(9Z,12Z,15Z)/18:3(9Z,12Z,15Z)); PS(18:3(9Z,12Z,15Z)/18:3(9Z,12Z,15Z)); Pyrophosphate

Reactions and transport:
1. PC(18:3(9Z,12Z,15Z)/18:3(9Z,12Z,15Z)) + L-Serine => PS(18:3(9Z,12Z,15Z)/18:3(9Z,12Z,15Z)) + Choline; enzyme: Phosphatidylserine synthase 1 (PTDSS1); EC 2.7.8.-
2. Transport: PS(18:3(9Z,12Z,15Z)/18:3(9Z,12Z,15Z)) [Endoplasmic Reticulum Membrane] => PS(18:3(9Z,12Z,15Z)/18:3(9Z,12Z,15Z)) [Mitochondrial Inner Membrane]
3. PS(18:3(9Z,12Z,15Z)/18:3(9Z,12Z,15Z)) => Carbon dioxide + PE(18:3(9Z,12Z,15Z)/18:3(9Z,12Z,15Z)); enzyme: Phosphatidylserine decarboxylase proenzyme, mitochondrial (PISD)
4. Transport: PE(18:3(9Z,12Z,15Z)/18:3(9Z,12Z,15Z)) [Endoplasmic Reticulum Membrane] => PE(18:3(9Z,12Z,15Z)/18:3(9Z,12Z,15Z)) [Mitochondrial Inner Membrane]
5. Ethanolamine + Adenosine triphosphate => Adenosine diphosphate + Hydrogen Ion + O-Phosphoethanolamine; enzyme: Choline kinase alpha (CHKA); EC 2.7.1.82
6. Cytidine triphosphate + O-Phosphoethanolamine => CDP-Ethanolamine + Pyrophosphate; enzyme: Ethanolamine-phosphate cytidylyltransferase (PCYT2); EC 2.7.7.14
7. CDP-Ethanolamine + DG(18:3(9Z,12Z,15Z)/18:3(9Z,12Z,15Z)/0:0) => Cytidine monophosphate + PE(18:3(9Z,12Z,15Z)/18:3(9Z,12Z,15Z)); enzyme: Ethanolaminephosphotransferase 1 (SELENOI)

Linked pathways:
Phosphatidylcholine Biosynthesis via PC(18:3(9Z,12Z,15Z)/18:3(9Z,12Z,15Z))

References:
PMID 19393038, PMID 16305752, PMID 6859873